EMBL GEMs Bifidobacterium gallinarum LMG 11586: Xylan Metabolism
Organism: Bifidobacterium gallinarum LMG 11586
4 reactions and 2 genes.
The model file names no subsystems; reactions are grouped by the subsystem or pathway that their identifiers have in BiGG, VMH, KEGG or MetaCyc, so a group may be only a fragment of its pathway.

- H2O + Xylan (4 backbone units, 1 glcur side chain) <-> D-Glucuronate + Xylotetraose in the cytosol. Alpha-glucuronidase, de-branching xylan, no gene assigned.
- 3 H2O + Xylotetraose <-> 4 D-Xylose in the cytosol. Exo-xylosidase, encoded by WP_033506751.1 or WP_033506761.1.
- 2 H2O + Xylotriose <-> 3 D-Xylose in the cytosol. Exo-xylosidase, encoded by WP_033506751.1 or WP_033506761.1.
- H2O + Xylobiose <-> 2 D-Xylose in the cytosol. Exo-xylosidase, encoded by WP_033506751.1 or WP_033506761.1.